A KEGG organism pathway
Organism: Xanthomonas citri pv. citri MN10 (Prokaryotes > Bacteria > other Gammaproteobacteria > Xanthomonas)
Projected from a reference pathway through KEGG orthologs, so not all of it need apply to this organism.

## Interactions and regulation (reference wiring, genes placed by orthology)
  Key: -> activation, -| inhibition, => induced expression, =| repressed expression, --- binding, -+- dissociation, ..> indirect effect, -/- lost interaction, ... state change.
  Sulfate/Thiosulfate is linked to the complex of J162_01142 [cysA] + J162_01141 [cysW] + J162_01140 [cysU] (relation type not given)
  Orthophosphate is linked to the complex of J162_01721 [pstB] + J162_01722 [pstA] + J162_01723 [pstC] + J162_01724 [pstS]/J162_01725 [pstS] (relation type not given)
  Lipopolysaccharide is linked to the complex of J162_03763 [wzt] + J162_03764 [wzm] (relation type not given)
  Alkanesulfonate is linked to the complex of J162_03358 [ssuB]/J162_00970 [ssuB]/J162_00951 [ssuB] + J162_03359 [ssuC]/J162_00971 [ssuC]/J162_00950 [ssuC] + J162_03360 [ssuA]/J162_00972 [ssuA]/J162_00952 [ssuA] (relation type not given)
  Sodium cation is linked to the complex of J162_04184 [natA] + J162_04183 [natB] (relation type not given)
  Fe3+ is linked to J162_03647 [afuA] (relation type not given)
  Molybdate is linked to the complex of J162_03523 [modC] + J162_03522 [modB] + J162_03521 [modA]/J162_03640 [modA] (relation type not given)
  Lipoprotein is linked to the complex of J162_02232 [lolD] + J162_02231 [lolC_E_F] (relation type not given)
  Putrescine is linked to the complex of J162_02635 [potI] + J162_02637 [potG] + J162_02641 [potF] + J162_02636 [potH] (relation type not given)
  Lipopolysaccharide is linked to the complex of J162_03135 [lptB] + J162_03716 [lptG] + J162_03717 [lptF] (relation type not given)
  Heme is linked to the complex of J162_02485 [ccmA] + J162_02486 [ccmB] + J162_02487 [ccmC]/J162_01820 [ccmC] (relation type not given)
  Maltose/Maltodextrin is linked to J162_02221 [msmX] (relation type not given)
  Betaine/Choline/L-Proline is linked to the complex of J162_00295 [opuA] + J162_00296 [opuC] (relation type not given)
  Galactose oligosaccharide/Cyclomaltodextrin/Maltodextrin is linked to J162_02221 [msmX] (relation type not given)
  Melibiose/Raffinose/Isomaltotriose is linked to J162_02221 [msmX] (relation type not given)
  Mannitol/D-Sorbitol is linked to J162_02221 [msmX] (relation type not given)
  D-Methionine is linked to the complex of J162_03831 [metN] + J162_03830 [metI] + J162_03829 [metQ] (relation type not given)
  Sucrose/Maltose/alpha,alpha-Trehalose is linked to J162_02221 [msmX] (relation type not given)
  Cellobiose is linked to J162_02221 [msmX] (relation type not given)
  alpha-1,5-L-Arabinobiose/alpha-1,5-L-Arabinotriose/alpha-1,5-L-Arabinotetraose is linked to J162_02221 [msmX] (relation type not given)
  Chitobiose is linked to J162_02221 [msmX] (relation type not given)
  Phospholipid is linked to the complex of J162_03733 [mlaF]/J162_04478 [mlaF] + J162_03732 [mlaE]/J162_04479 [mlaE] + J162_04481 [mlaC] + J162_03734 [mlaD]/J162_04480 [mlaD] + J162_04482 [mlaB] (relation type not given)
  D-Glucose/D-Mannose is linked to J162_02221 [msmX] (relation type not given)

## Genes
  J162_01139: sulfate/thiosulfate-binding protein [K23163]
  J162_01140: sulfate ABC transporter, permease protein CysT [K02046]
  J162_01141: sulfate ABC transporter, permease protein CysW [K02047]
  J162_01142: sulfate ABC transporter, ATP-binding protein [K02045; EC 7.3.2.3]
  J162_03360: ABC transporter, substrate-binding protein, aliphatic sulfonates family [K15553]
  J162_00972: ABC transporter, substrate-binding protein, aliphatic sulfonates family [K15553]
  J162_00952: ABC-type nitrate/sulfonate/bicarbonate transport system, periplasmic component [K15553]
  J162_03359: ABC-type nitrate/sulfonate/bicarbonate transport system, permease component [K15554]
  J162_00971: ABC-type nitrate/sulfonate/bicarbonate transport system, permease component [K15554]
  J162_00950: ABC-type nitrate/sulfonate/bicarbonate transport system, permease component [K15554]
  J162_03358: ABC-type nitrate/sulfonate/bicarbonate transport system, ATPase component [K15555; EC 7.6.2.14]
  J162_00970: ABC-type nitrate/sulfonate/bicarbonate transport system, ATPase component [K15555; EC 7.6.2.14]
  J162_00951: ABC-type nitrate/sulfonate/bicarbonate transport system, ATPase component [K15555; EC 7.6.2.14]
  J162_03521: molybdenum ABC transporter, periplasmic molybdate-binding protein [K02020]
  J162_03640: ABC-type molybdate transport system, periplasmic component [K02020]
  J162_03522: molybdate ABC transporter, permease protein [K02018]
  J162_03523: molybdenum ABC transporter, ATP-binding protein [K02017; EC 7.3.2.5]
  J162_03647: ABC-type Fe3+ transport system, periplasmic component [K02012]
  J162_02641: Spermidine/putrescine-binding periplasmic protein [K11073]
  J162_02635: ABC-type spermidine/putrescine transport system, permease component II [K11074]
  J162_02636: ABC-type spermidine/putrescine transport system, permease component I [K11075]
  J162_02637: spermidine/putrescine ABC transporter ATP-binding subunit [K11076; EC 7.6.2.16]
  J162_00296: Periplasmic glycine betaine/choline-binding (lipo)protein of an ABC-type transport system (osmoprotectant binding protein) [K05845]
  J162_00295: ABC-type proline/glycine betaine transport system, ATPase component [K05847; EC 7.6.2.9]
  J162_02221: carbohydrate ABC transporter ATP-binding protein, CUT1 family [K10112; EC 7.5.2.-]
  J162_04481: ABC-type transport system auxiliary component [K07323]
  J162_03734: ABC-type transport system periplasmic component [K02067]
  J162_04480: ABC-type transport system periplasmic component [K02067]
  J162_03732: conserved hypothetical integral membrane protein [K02066]
  J162_04479: conserved hypothetical integral membrane protein [K02066]
  J162_04482: putative NTP binding protein (contains STAS domain) [K07122]
  J162_03733: ABC-type transport system ATPase component [K02065]
  J162_04478: ABC-type transport system ATPase component [K02065]
  J162_01724: phosphate ABC transporter substrate-binding protein, PhoT family [K02040]
  J162_01725: phosphate ABC transporter substrate-binding protein, PhoT family [K02040]
  J162_01723: phosphate ABC transporter membrane protein 1, PhoT family [K02037]
  J162_01722: phosphate ABC transporter membrane protein 2, PhoT family [K02038]
  J162_01721: phosphate ABC transporter ATP-binding protein, PhoT family [K02036; EC 7.3.2.1]
  J162_03829: ABC-type metal ion transport system, periplasmic component/surface antigen [K02073]
  J162_03830: ABC-type metal ion transport system, permease component [K02072]
  J162_03831: ABC-type metal ion transport system, ATPase component [K02071]
  J162_03764: ABC-type polysaccharide/polyol phosphate export system, permease component [K09690]
  J162_03763: ABC-type polysaccharide/polyol phosphate transport system, ATPase component [K09691; EC 7.5.2.14]
  J162_04183: ABC-type Na+ efflux pump, permease component [K09696]
  J162_04184: ABC-type Na+ transport system, ATPase component [K09697; EC 7.2.2.4]
  J162_02231: lipoprotein releasing system, transmembrane protein, LolC/E family [K09808]
  J162_02232: lipoprotein releasing system, ATP-binding protein [K09810; EC 7.6.2.-]
  J162_02488: Heme exporter protein D (CcmD) [K02196]
  J162_01819: heme exporter protein CcmD [K02196]
  J162_02487: heme exporter protein CcmC [K02195]
  J162_01820: heme exporter protein CcmC [K02195]
  J162_02486: heme exporter protein CcmB [K02194]
  J162_02485: heme ABC exporter, ATP-binding protein CcmA [K02193; EC 7.6.2.5]
  J162_03717: putative permease [K07091]
  J162_03716: putative permease [K11720]
  J162_03135: ABC-type (unclassified) transport system, ATPase component [K06861; EC 7.5.2.5]
  J162_03982: cell division protein FtsX [K09811]
  J162_03983: cell division ATP-binding protein FtsE [K09812]
  J162_02237: lipid A export permease/ATP-binding protein MsbA [K11085; EC 7.5.2.6]
  J162_02353: type I secretion system ABC transporter, HlyB family [K11004]
  J162_04346: ABC-type bacteriocin/lantibiotic exporter [K13409]
  J162_02964: ABC-type multidrug transport system, ATPase and permease component [K18893]
  J162_02496: thiol reductant ABC exporter, CydC subunit [K16012]
  J162_02497: thiol reductant ABC exporter, CydD subunit [K16013]

This pathway is ABC transporters - Xanthomonas citri pv. citri MN10.
KEGG pathway xcw02010
Class: Environmental Information Processing > Membrane transport
